One carbon pool by folate in Prevotella sp. UBA6836
Subsystem of 1947196.0 (lanl/friendlyNets), a genome-scale metabolic model of Prevotella sp. UBA6836. It holds 6 reactions and 4 genes.
The model file names no subsystems; reactions are grouped by the subsystem or pathway that their identifiers have in BiGG, VMH, KEGG or MetaCyc, so a group may be only a fragment of its pathway.

1. 5-methyltetrahydrofolate:NADP+ oxidoreductase (rxn00910_c0), EC 1.5.1.20
   NADP + 5-Methyltetrahydrofolate <=> NADPH + 5-10-Methylenetetrahydrofolate + H+  (cytosol)
   Genes: MCX4293592.1

2. 5,10-methylenetetrahydrofolate:NADP+ oxidoreductase (rxn00907_c0), EC 1.5.1.5
   NADP + 5-10-Methylenetetrahydrofolate <=> 5-10-Methenyltetrahydrofolate + NADPH  (cytosol)
   Genes: MCX4292633.1

3. 5,10-Methenyltetrahydrofolate 5-hydrolase(decyclizing) (rxn01211_c0), EC 3.5.4.9
   H2O + 5-10-Methenyltetrahydrofolate <=> H+ + 10-Formyltetrahydrofolate  (cytosol)
   Genes: MCX4292633.1

4. 5-Formyltetrahydrofolate cyclo-ligase (ADP-forming) (rxn01653_c0), EC 6.3.3.2
   5-Formyltetrahydrofolate + ATP => ADP + Phosphate + 5-10-Methenyltetrahydrofolate  (cytosol)
   Genes: MCX4292550.1

5. 5,6,7,8-Tetrahydrofolate:NADP+ oxidoreductase (rxn00686_c0), EC 1.5.1.3
   NADP + Tetrahydrofolate <=> NADPH + H+ + Dihydrofolate  (cytosol)
   Genes: MCX4292574.1

6. Dihydrofolate:NADP+ oxidoreductase (rxn01602_c0), EC 1.5.1.3
   Dihydrofolate + NADP <=> Folate + NADPH + H+  (cytosol)
   Genes: MCX4292574.1

Genes: MCX4293592.1, MCX4292633.1, MCX4292550.1, MCX4292574.1